L_lactis_310 (DriesClose/Validation-PaRMMoSaHN): folate transformations II
Organism: an organism or community that the file does not name
16 reactions and 6 genes.

1. 5-Methyltetrahydrofolate:L-homocysteine S-methyltransferase (rxn00693_c0), EC 2.1.1.13
   Homocysteine + 5-Methyltetrahydrofolate → L-Methionine + Tetrahydrofolate  (cytosol)

2. 5,6,7,8-Tetrahydrofolate:NAD+ oxidoreductase (rxn00684_c0), EC 1.5.1.3, 1.5.1.4
   NAD + Tetrahydrofolate ⇌ H+ + NADH + Dihydrofolate  (cytosol)
   Genes: MAHDIM_06550

3. 5,6,7,8-Tetrahydrofolate:NADP+ oxidoreductase (rxn00686_c0), EC 1.5.1.3, 1.5.1.4
   NADP + Tetrahydrofolate ⇌ H+ + NADPH + Dihydrofolate  (cytosol)
   Genes: MAHDIM_06550

4. Dihydrofolate:NAD+ oxidoreductase (rxn01601_c0), EC 1.5.1.3, 1.5.1.4
   NAD + Dihydrofolate ⇌ H+ + NADH + Folate  (cytosol)
   Genes: MAHDIM_06550

5. Dihydrofolate:NADP+ oxidoreductase (rxn01602_c0), EC 1.5.1.3, 1.5.1.4
   H+ + NADPH + Folate → NADP + Dihydrofolate  (cytosol)
   Genes: MAHDIM_06550

6. 5,6,7,8-tetrahydrofolate:NADP+ oxidoreductase (rxn12649_c0), EC 1.5.1.3, 1.5.1.4
   2 H+ + 2 NADPH + Folate → 2 NADP + Tetrahydrofolate  (cytosol)
   Genes: MAHDIM_06550

7. Formate:tetrahydrofolate ligase (ADP-forming) (rxn00690_c0), EC 6.3.4.3
   ATP + Formate + Tetrahydrofolate → Phosphate + ADP + 10-Formyltetrahydrofolate  (cytosol)
   Genes: MAHDIM_05765

8. 5,10-Methenyltetrahydrofolate 5-hydrolase(decyclizing) (rxn01211_c0), EC 3.5.4.9
   H2O + 5-10-Methenyltetrahydrofolate ⇌ H+ + 10-Formyltetrahydrofolate  (cytosol)
   Genes: MAHDIM_05015

9. 5,10-Methylenetetrahydrofolate:glycine hydroxymethyltransferase (rxn00692_c0), EC 2.1.2.1
   H2O + Glycine + 5-10-Methylenetetrahydrofolate ⇌ L-Serine + Tetrahydrofolate  (cytosol)
   Genes: MAHDIM_03505

10. 5,10-methylenetetrahydromethanopterin:glycine hydroxymethyltransferase (rxn15964_c0), EC 2.1.2.1
   L-Serine + H4MPT → H2O + Glycine + 5,10-Methylenetetrahydromethanopterin  (cytosol)
   Genes: MAHDIM_03505

11. TMDSf (rxn11007_c0), EC 2.1.1.45
   5-10-Methylenetetrahydrofolate + dUMP + FMNH2 ⇌ H+ + FMN + Tetrahydrofolate + dTMP  (cytosol)
   Genes: MAHDIM_08370

12. 5,6,7,8-Tetrahydrofolate:NAD+ oxidoreductase (rxn14120_c0), EC 1.5.1.3, 1.5.1.4
   2 H+ + 2 NADH + Folate → 2 NAD + Tetrahydrofolate  (cytosol)
   Genes: MAHDIM_06550

13. 5,10-methylenetetrahydrofolate:NADP+ oxidoreductase (rxn00907_c0), EC 1.5.1.5
   NADP + 5-10-Methylenetetrahydrofolate ⇌ NADPH + 5-10-Methenyltetrahydrofolate  (cytosol)
   Genes: MAHDIM_05015

14. 5,10-Methylenetetrahydrofolate:dUMP C-methyltransferase (rxn01520_c0), EC 2.1.1.45
   5-10-Methylenetetrahydrofolate + dUMP → Dihydrofolate + dTMP  (cytosol)
   Genes: MAHDIM_08370

15. 5-Formyltetrahydrofolate cyclo-ligase (ADP-forming) (rxn01653_c0), EC 6.3.3.2
   ATP + 5-Formyltetrahydrofolate → Phosphate + ADP + 5-10-Methenyltetrahydrofolate  (cytosol)

16. 5-methyltetrahydropteroyltri-L-glutamate:L-selenohomocysteine Se-methyltransferase (rxn16206_c0), EC 2.1.1.14
   5-Methyltetrahydropteroyltri-L-glutamate + Selenohomocysteine ⇌ Tetrahydropteroyltri-L-glutamate + Selenomethionine  (cytosol)
   Genes: MAHDIM_07165

Genes: MAHDIM_06550, MAHDIM_05765, MAHDIM_03505, MAHDIM_05015, MAHDIM_08370, MAHDIM_07165